1-Acyl-sn-glycero-3-phosphoethanolamine (N-C14:0) metabolism (SMP0683700)

Organism: Citrobacter youngae
Category: Metabolite Pathway / Metabolic
Propagated by homology from SMP0653278

Summary:
The metabolism of 1-Acyl-sn-glycero-3-phosphoethanolamine compounds represents a tightly coordinated sequence of biosynthetic and degradative processes that connect lipid metabolism with central carbon pathways such as glycolysis. The pathway typically begins with the formation of glycerol 3-phosphate, generated through the NADPH-dependent reduction of dihydroxyacetone phosphate (DHAP) by glycerol-3-phosphate dehydrogenase, linking the lipid pathway to glycolytic intermediates. This glycerol 3-phosphate then serves as a foundational scaffold for phospholipid biosynthesis. In the first acylation step, glycerol-3-phosphate acyltransferase transfers an acyl group from a corresponding acyl-CoA (such as lauroyl-, myristoyl-, or palmitoyl-CoA) to the sn-1 position, producing a lysophosphatidic acid (LysoPA) species. A second acyl chain, typically unsaturated, is added at the sn-2 position by 1-acylglycerol-3-phosphate O-acyltransferase, forming a fully acylated phosphatidic acid (PA). This PA is then activated by CDP-diglyceride synthetase using cytidine triphosphate (CTP) to yield CDP-diacylglycerol (CDP-DG), a key intermediate in the biosynthesis of phospholipids. Through the action of phosphatidylserine synthase, L-serine is incorporated to form phosphatidylserine (PS), which is subsequently decarboxylated by phosphatidylserine decarboxylase to produce phosphatidylethanolamine (PE). This PE can then undergo N-acylation of its ethanolamine headgroup, catalyzed by phospholipase A1, which transfers an additional acyl group (often saturated) from an acyl-CoA to form 1-Acyl-sn-glycero-3-phosphoethanolamine (N-acyl-PE). At this point, the N-acyl-PE molecule may function as a membrane-associated signaling or structural lipid. However, it can also be routed back into central metabolism. Glycerophosphoryl diester phosphodiesterase hydrolyzes the compound to yield 1-acyl-sn-glycerol 3-phosphate, ethanolamine, and a proton. The liberated ethanolamine is further catabolized by ethanolamine ammonia-lyase, which converts it into acetaldehyde and ammonia. Acetaldehyde is then oxidized by acetaldehyde dehydrogenase in the presence of NAD⁺ and Coenzyme A to form acetyl-CoA, a core metabolic intermediate that feeds directly into the TCA cycle or glycolysis via the acetyl-CoA.